Cardiolipin Biosynthesis CL(i-14:0/17:0/i-17:0/19:0) (PW323238)

Organism: Mus musculus
Category: Metabolic
Propagated by homology from PW239264

Description
Cardiolipin (CL) is an important component of the inner mitochondrial membrane where it constitutes about 20% of the total lipid composition. It is essential for the optimal function of numerous enzymes that are involved in mitochondrial energy metabolism (Wikipedia). Cardiolipin biosynthesis occurs mainly in the mitochondria, but there also exists an alternative synthesis route for CDP-diacylglycerol that takes place in the endoplasmic reticulum. This second route may supplement this pathway. All membrane-localized enzymes are coloured dark green in the image. First, dihydroxyacetone phosphate (or glycerone phosphate) from glycolysis is used by the cytosolic enzyme glycerol-3-phosphate dehydrogenase [NAD(+)] to synthesize sn-glycerol 3-phosphate. Second, the mitochondrial outer membrane enzyme glycerol-3-phosphate acyltransferase esterifies an acyl-group to the sn-1 position of sn-glycerol 3-phosphate to form 1-acyl-sn-glycerol 3-phosphate (lysophosphatidic acid or LPA). Third, the enzyme 1-acyl-sn-glycerol-3-phosphate acyltransferase converts LPA into phosphatidic acid (PA or 1,2-diacyl-sn-glycerol 3-phosphate) by esterifying an acyl-group to the sn-2 position of the glycerol backbone. PA is then transferred to the inner mitochondrial membrane to continue cardiolipin synthesis. Fourth, magnesium-dependent phosphatidate cytidylyltransferase catalyzes the conversion of PA into CDP-diacylglycerol. Fifth, CDP-diacylglycerol--glycerol-3-phosphate 3-phosphatidyltransferase synthesizes phosphatidylglycerophosphate (PGP). Sixth, phosphatidylglycerophosphatase and protein-tyrosine phosphatase dephosphorylates PGP to form phosphatidylglycerol (PG). Last, cardiolipin synthase catalyzes the synthesis of cardiolipin by transferring a phosphatidyl group from a second CDP-diacylglycerol to PG. It requires a divalent metal cation cofactor.

Reactions among these elements
1. Dihydroxyacetone phosphate + NADH => Glycerol 3-phosphate + NAD; enzyme: Glycerol-3-phosphate dehydrogenase [NAD(+)], cytoplasmic (Gpd1)
2. Isotetradecanoyl-CoA + Glycerol 3-phosphate => Coenzyme A + LysoPA(i-14:0/0:0); enzyme: Glycerol-3-phosphate acyltransferase

Proteins
Glycerol-3-phosphate dehydrogenase [NAD(+)], cytoplasmic (Gpd1, P13707); Glycerol-3-phosphate dehydrogenase [NAD(+)], cytoplasmic (Gpd1, Q5DTS5); 1-Acyl-sn-glycerol-3-phosphate acyltransferase epsilon (Agpat5, Q9D1E8); 1-acyl-sn-glycerol-3-phosphate acyltransferase epsilon (Agpat5, Q8CGN6); Phosphatidate cytidylyltransferase 2 (Cds2, Q99L43); Phosphatidate cytidylyltransferase 2 (Cds2, Q6NSU1); CDP-diacylglycerol--glycerol-3-phosphate 3-phosphatidyltransferase, mitochondrial (Pgs1, Q8BHF7); CDP-diacylglycerol--glycerol-3-phosphate 3-phosphatidyltransferase, mitochondrial (Pgs1, Q8R4R7); Phosphatidylglycerophosphatase and protein-tyrosine phosphatase 1 (Ptpmt1, Q66GT5); Phosphatidylglycerophosphatase and protein-tyrosine phosphatase 1 (Ptpmt1, Q9D622); Glycerol-3-phosphate acyltransferase; Cardiolipin synthase

Genes in the diagram
Gpam, Crls1

Metabolites
Coenzyme A; Cytidine monophosphate; Cytidine triphosphate; Dihydroxyacetone phosphate; Glycerol 3-phosphate; Heptadecanoyl-CoA; Hydrogen Ion; Isotetradecanoyl-CoA; LysoPA(i-14:0/0:0); NAD; NADH; PG(16:0/16:0); Phosphate; Pyrophosphate; Water